Path2Models BMID000000142206: Sulfur metabolism
Organism: Bacillus thuringiensis HD-789
9 reactions and 10 genes.
The model assigns no subsystems; reactions are grouped by the KEGG pathway of their KEGG reaction, so a group may be only a fragment of its pathway. Arrows are two-way because the pipeline did not curate directions.

1. O3-acetyl-L-serine:hydrogen-sulfide 2-amino-2-carboxyethyltransferase, EC 2.5.1.47, 2.5.1.49, 2.5.1.65, 4.2.99.8
   acetate + L-cysteine zwitterion ⇌ O-acetyl-L-serine zwitterion + hydrogen sulfide  (intracellular)
   Genes: BTF1_06565 or BTF1_12170 or BTF1_20470 or BTF1_26365 or BTF1_31996

2. acetyl-CoA:L-serine O-acetyltransferase, EC 2.3.1.30
   CoA + O-acetyl-L-serine zwitterion ⇌ acetyl-CoA(4-) + L-serine  (intracellular)
   Genes: BTF1_26465

3. Succinyl-CoA:L-homoserine O-succinyltransferase, EC 2.3.1.46
   CoA + O-succinyl-L-homoserinate(1-) ⇌ L-homoserine zwitterion + succinyl-CoA(5-)  (intracellular)
   Genes: BTF1_25510

4. adenosine 3',5'-bisphosphate,sulfite:oxidized-thioredoxin oxidoreductase (3'-phosphoadenosine-5'-phosphosulfate -forming), EC 1.8.4.8
   H(+) + thioredoxin disulfide + adenosine 3',5'-bisphosphate + HSO(3)(-) ⇌ thioredoxin + 3'-phosphoadenosine-5'-phosphosulfate  (intracellular)
   Genes: BTF1_04810

5. ATP:adenylylsulfate 3'-phosphotransferase, EC 2.7.1.25
   H(+) + 3'-phosphoadenosine-5'-phosphosulfate + ADP ⇌ adenosine 5'-phosphosulfate + ATP  (intracellular)
   Genes: BTF1_04820

6. ATP:sulfate adenylyltransferase, EC 2.7.7.4
   H(+) + ATP + sulfate ⇌ diphosphate(3-) + adenosine 5'-phosphosulfate  (intracellular)
   Genes: BTF1_04815

7. 3'-Phospho-5'-adenylyl sulfate 3'-phosphohydrolase, EC 3.1.3.7
   H2O + 3'-phosphoadenosine-5'-phosphosulfate ⇌ adenosine 5'-phosphosulfate + phosphate  (intracellular)
   Genes: BTF1_04820

8. ADP:sulfate adenylyltransferase, EC 2.7.7.5
   H(+) + sulfate + ADP ⇌ adenosine 5'-phosphosulfate + phosphate  (intracellular)
   Genes: BTF1_04815

9. Adenylylsulfate sulfohydrolase, EC 3.6.2.1
   H2O + adenosine 5'-phosphosulfate ⇌ 2 H(+) + AMP + sulfate  (intracellular)
   Genes: BTF1_04815

Genes: BTF1_04815, BTF1_04820, BTF1_06565, BTF1_12170, BTF1_20470, BTF1_26365, BTF1_31996, BTF1_26465, BTF1_25510, BTF1_04810